One subsystem of AGORA2 Klebsiella pneumoniae subsp pneumoniae KPNIH2, a genome-scale metabolic model of Klebsiella pneumoniae subsp pneumoniae KPNIH2, version 2.01: 11 reactions and 16 genes.
Reactions are grouped by the subsystem they have in other AGORA2 strains.

reaction | equation | compartment | EC | gene rule | PMID
D-Glutamate hydro-lyase (cyclizing) | D-Glutamate <=> 5-Oxo-D-proline + H2O | cytoplasm | - | KPNIH2_RS11585 | -
glutamate racemase | D-Glutamate <=> L-glutamate | cytoplasm | 5.1.1.3 | 1087441.3.3755.peg | -
L-Alanine Transaminase | 2-Oxoglutarate + L-alanine <=> L-glutamate + Pyruvate | cytoplasm | 2.6.1.2 | 1087441.3.181.peg | -
ATP:L-glutamate 1-phosphotransferase | ATP + L-glutamate + H+ <=> ADP + L-Glutamyl 1-phosphate | cytoplasm | - | KPNIH2_RS20060 or WP_002916508.1 | -
Glutamine Synthetase | ATP + L-glutamate + Ammonium => ADP + L-glutamine + H+ + phosphate | cytoplasm | 6.3.1.2 | 1087441.3.3673_18.peg | -
glutaminase | L-glutamine + H2O => L-glutamate + Ammonium | cytoplasm | 1.4.1.13, 1.4.7.1, 3.5.1.2, 3.5.1.38, 4.3.3.6, 6.3.4.2, 6.3.5.2, 6.3.5.4, 6.3.5.5 | 1087441.3.2576.peg | -
Glutamate Decarboxylase | L-glutamate + H+ => 4-Aminobutanoate + CO2 | cytoplasm | 4.1.1.15 | WP_002916576.1 | -
4-aminobutyrate transaminase | 4-Aminobutanoate + 2-Oxoglutarate => L-glutamate + Succinic semialdehyde | cytoplasm | 2.6.1.19 | KPNIH2_RS06480 or KPNIH2_RS19260 | -
glutamate dehydrogenase (NADP) | L-glutamate + H2O + NADP+ <=> 2-Oxoglutarate + H+ + NADPH + Ammonium | cytoplasm | 1.4.1.4 | 1087441.3.3857_8.peg | -
L-Glutamate:NADP+ oxidoreductase (transaminating) | 2 L-glutamate + NADP+ <=> 2-Oxoglutarate + L-glutamine + H+ + NADPH | cytoplasm | 1.4.1.13 | KPNIH2_RS23525 and (KPNIH2_RS26345 or KPNIH2_RS23520) | -
glutamate synthase (NADH2) | 2-Oxoglutarate + L-glutamine + H+ + NADH => 2 L-glutamate + NAD+ | cytoplasm | 1.4.1.13 | 1087441.3.866_1.peg or 1087441.3.867_2.peg | -

Genes: KPNIH2_RS06480, KPNIH2_RS19260, 1087441.3.181.peg, KPNIH2_RS20060, WP_002916508.1, 1087441.3.3673_18.peg, WP_002916576.1, 1087441.3.3857_8.peg, KPNIH2_RS11585, 1087441.3.2576.peg, KPNIH2_RS23525, KPNIH2_RS26345, KPNIH2_RS23520, 1087441.3.3755.peg, 1087441.3.866_1.peg, 1087441.3.867_2.peg

Subsystem: Glutamate metabolism